One subsystem of output (mishakula-group/BioEMMA_article), a genome-scale metabolic model of an organism or community that the file does not name: 6 reactions and 2 genes.

- H2O + GTP → 2 H+ + Formate + 7,8-Dihydroneopterin 3'-triphosphate in the cytosol. GTP 7,8-8,9-dihydrolase (EC 3.5.4.16), encoded by GJPNBCKF_02632.
- H2O + Formamidopyrimidine nucleoside triphosphate ⇌ H+ + Formate + 2,5-Diaminopyrimidine nucleoside triphosphate in the cytosol. formamidopyrimidine nucleoside triphosphate amidohydrolase (EC 3.5.4.16), encoded by GJPNBCKF_02632.
- 2,5-Diaminopyrimidine nucleoside triphosphate ⇌ 2,5-Diamino-6-(5'-triphosphoryl-3',4'-trihydroxy-2'-oxopentyl)- amino-4-oxopyrimidine in the cytosol. 2,5-Diaminopyrimidine nucleoside triphosphate mutase (EC 3.5.4.16), encoded by GJPNBCKF_02632.
- 2,5-Diamino-6-(5'-triphosphoryl-3',4'-trihydroxy-2'-oxopentyl)- amino-4-oxopyrimidine → H2O + 7,8-Dihydroneopterin 3'-triphosphate in the cytosol. 2-Amino-4-hydroxy-6-(erythro-1,2,3-trihydroxypropyl) dihydropteridine triphosphate hydrolase (EC 3.5.4.16), encoded by GJPNBCKF_02632.
- 7,8-Dihydroneopterin 3'-triphosphate ⇌ Triphosphate + 6-Pyruvoyltetrahydropterin in the cytosol. 2-amino-4-hydroxy-6-(erythro-1,2,3-trihydroxypropyl) dihydropteridine triphosphate lyase (EC 4.2.3.12, 4.6.1.10), encoded by GJPNBCKF_00817.
- H2O + GTP → H+ + Formamidopyrimidine nucleoside triphosphate in the cytosol. GTP 8,9-hydrolase (EC 3.5.4.16), encoded by GJPNBCKF_02632.

Genes: GJPNBCKF_02632, GJPNBCKF_00817

Subsystem: erythro-tetrahydrobiopterin biosynthesis I